Organism: Saccharomyces cerevisiae
Category: Metabolite Pathway / Metabolic

Summary
The biosynthesis of cardiolipin (CL) begins in the endoplasmic reticulum. Glycerone phosphate interacts with an NADPH resulting in the release of NADP and glycerol 3-phosphate. Glycerol 3-phosphate reacts with glycerol-3-phosphate O-acyltransferase resulting in the release of 1-acyl-sn-glycerol 3-phosphate (lysophosphatidic acid or LysoPA). The resulting compound reacts with an acyl-CoA via lysophosphatidate acyltransferase, resulting in the release of a phosphatidic acid (PA or 1,2-diacyl-sn-glycerol 3-phosphate). Phosphatidic acid is transported to the mitochondrial outer membrane. Once in, it gets transported into the mitochondrial inner membrane. The phosphatidic acid reacts with cytidine triphosphate through a phosphatidate cytidyltransferase resulting in the release of a CDP-diacylglycerol (CDP-DG). The resulting compound reacts with a glycerol 3-phosphate through a CDP-diacylglycerol-glycerol-3-phosphate 3-phosphatidyltransferase resulting in the release of cytidine monophosphate and phosphatidylglycerophosphate (PGP). PGP reacts with phosphatidylglycerophosphatase GEP4 resulting in the release of phosphatidylglycerol (PG). PG reacts with a CDP-DG through a cardiolipin synthase resulting in the release of CL and cytidine monophosphate. Cardiolipin remodelling begins with the removal of an acyl chain to form 1-monolysocardiolipin (1-MLCL) via the lipase Cld1p. This is followed by the enzyme Taz1p transferring an acyl chain from a phospholipid (e.g. phosphatidylcholine) to reform cardiolipin.

Steps
1. Hydrogen Ion + Glycerone phosphate + NADPH => NADP + Glycerol 3-phosphate
2. (2E)-Hexadecenoyl-CoA + Glycerol 3-phosphate => Coenzyme A + 1-palmitoylglycerol 3-phosphate; enzyme: Glycerol-3-phosphate O-acyltransferase (GPT2, SCT1)
3. Palmityl-CoA + 1-palmitoylglycerol 3-phosphate => Coenzyme A + PA(10:0/14:1(11Z)); enzyme: oleoyl-CoA: lysophosphatidate acyltransferase (LOA1, ALE1, TGL4, SLC1, TGL5)
4. Transport: PA(10:0/14:1(11Z)) [Endoplasmic Reticulum] => PA(10:0/14:1(11Z)) [Mitochondrial Outer Membrane]; transporter: ERMES COMPLEX (MMM1, MDM12, MDM10, MDM34)
5. Transport: PA(10:0/14:1(11Z)) [Mitochondrial Outer Membrane] => PA(10:0/14:1(11Z)) [Inner Membrane]; transporter: Ups1/Mdm35p heterodimer (UPS1, MDM35)
6. Cytidine triphosphate + Hydrogen Ion + PA(10:0/14:1(11Z)) => CDP-DG(10:0/14:1(11Z)) + Pyrophosphate; enzyme: Phosphatidate cytidylyltransferase (CDS1, TAM41); EC 2.7.7.41
7. CDP-DG(10:0/14:1(11Z)) + Glycerol 3-phosphate => Cytidine monophosphate + PGP(16:0/16:0) + Hydrogen Ion; enzyme: CDP-diacylglycerol--glycerol-3-phosphate 3-phosphatidyltransferase (PGS1); EC 2.7.8.5
8. Water + PGP(16:0/16:0) => PG(16:0/16:0) + Phosphate; enzyme: Phosphatidylglycerophosphatase GEP4, mitochondrial (GEP4); EC 3.1.3.27
9. PG(16:0/16:0) + CDP-DG(18:0/24:1(11Z)) => Cytidine monophosphate + Hydrogen Ion + CL(10:0/14:1(11Z)/18:0/24:1(11Z)); enzyme: Cardiolipin synthase (CMP-forming) (CRD1); EC 2.7.8.41
10. CL(10:0/14:1(11Z)/18:0/24:1(11Z)) => CL(10:0/14:1(11Z)/18:0/24:1(11Z)) (the change is not specified)
11. CL(10:0/14:1(11Z)/18:0/24:1(11Z)) => 1-MLCL(0:0/16:0/16:0/16:0); enzyme: lipase Cldp1 (CENPK1137D_3078)
12. 1-MLCL(0:0/16:0/16:0/16:0) => 2-MLCL(16:0/16:0/16:0/0:0)
13. 2-MLCL(16:0/16:0/16:0/0:0) => 2-MLCL(16:0/16:0/16:0/0:0) (the change is not specified)
14. 2-MLCL(16:0/16:0/16:0/0:0) => CL(10:0/14:1(11Z)/18:0/24:1(11Z)); enzyme: transacylase Taz1p (CENPK1137D_1833)

Proteins
Glycerol-3-phosphate O-acyltransferase 2 (GPT2, P36148); Glycerol-3-phosphate O-acyltransferase 1 (SCT1, P32784); acyl-CoA:lyso-phospholipid acyltransferase (ALE1, Q08548); Probable 1-acyl-sn-glycerol-3-phosphate acyltransferase (SLC1, P33333); Lipase 4 (TGL4, P36165); Lysophosphatidic acid:oleoyl-CoA acyltransferase 1 (LOA1, Q06508); Lipase 5 (TGL5, Q12043); CDP-diacylglycerol--glycerol-3-phosphate 3-phosphatidyltransferase (PGS1, P25578); Phosphatidate cytidylyltransferase, mitochondrial (TAM41, P53230); Phosphatidylglycerophosphatase GEP4, mitochondrial (GEP4, P38812); Protein UPS1, mitochondrial (UPS1, Q05776); Mitochondrial distribution and morphology protein 34 (MDM34, P53083); Phosphatidate cytidylyltransferase (CDS1, P38221); Mitochondrial distribution and morphology protein 35 (MDM35, O60200); Maintenance of mitochondrial morphology protein 1 (MMM1, P41800); Mitochondrial distribution and morphology protein 10 (MDM10, P18409); Mitochondrial distribution and morphology protein 12 (MDM12, Q92328); Cardiolipin synthase (CMP-forming) (CRD1, Q07560); lipase Cldp1 (CENPK1137D_3078, N1P9W4); transacylase Taz1p (CENPK1137D_1833, N1NWI7)

Metabolites
(2E)-Hexadecenoyl-CoA; 1-MLCL(0:0/16:0/16:0/16:0); 1-palmitoylglycerol 3-phosphate; 2-MLCL(16:0/16:0/16:0/0:0); CDP-DG(10:0/14:1(11Z)); CDP-DG(18:0/24:1(11Z)); CL(10:0/14:1(11Z)/18:0/24:1(11Z)); Coenzyme A; Cytidine monophosphate; Cytidine triphosphate; Glycerol 3-phosphate; Glycerone phosphate; Hydrogen Ion; NADP; NADPH; PA(10:0/14:1(11Z)); PG(16:0/16:0); PGP(16:0/16:0); Palmityl-CoA; Phosphate; Pyrophosphate; Water

References
PMID 8196651, PMID 7961476, PMID 15210723, PMID 7476212, PMID 8789261, PMID 9169874, PMID 11544256, PMID 8196765, PMID 24374639, PMID 7608137, PMID 1332308, PMID 8972579, PMID 8203164

Pathway: Cardiolipin Biosynthesis CL(10:0/14:1(11Z)/18:0/24:1(11Z)) (SMP0003584, PW004382)